bin_151 (msysbio/microbetag): Transport of unknown mechanism
Organism: an organism or community that the file does not name
8 reactions and 1 gene.
The model file names no subsystems; reactions are grouped by the subsystem or pathway that their identifiers have in BiGG, VMH, KEGG or MetaCyc, so a group may be only a fragment of its pathway.

- Biotin [cytosol] <=> Biotin [extracellular space]. Release of biotin across the basolatral membrane, encoded by c_000000024093_17.
- 2,3-Dihydroxybenzoate [cytosol] + H+ [cytosol] => 2,3-dihydroxybenzoate [extracellular space]. DH23t, no gene assigned.
Boundary reactions, cytosol, both ways: 4-Aminobenzoate.
Boundary reactions, extracellular space, leaves the system: Acetamide; Hydroxylamine.
Boundary reactions, cytosol, leaves the system: Isobutyric acid.
Boundary reactions, extracellular space, both ways: Thiamin; Trimethylamine.